One subsystem of AGORA2 Escherichia coli 5 2239, a genome-scale metabolic model of Escherichia coli 5 2239, version 2.01: 30 reactions and 41 genes.

1. homoserine O-succinyltransferase, EC 2.3.1.46
   L-homoserine + Succinyl-CoA -> Coenzyme A + O-Succinyl-L-homoserine  (cytosol)
   Genes: 1005452.3.5032.peg

2. O-succinylhomoserine lyase reversible, EC 4.2.99.9
   L-cysteine + O-Succinyl-L-homoserine <-> L-cystathionine + proton + Succinate  (cytosol)
   Genes: BD27_RS25935 or WP_001301705.1

3. cystathionine b-lyase, EC 4.4.1.8
   L-cystathionine + Water -> L-homocysteine + Ammonium + Pyruvate  (cytosol)
   Genes: WP_001302355.1 or BD27_RS20715

4. Adenosylhomocysteinase, EC 3.3.1.1
   S-Adenosyl-L-homocysteine + Water <-> Adenosine + L-homocysteine  (cytosol)
   Genes: WP_000891621.1

5. Cystathionine Beta-Synthase, EC 4.2.1.22
   L-homocysteine + L-serine -> L-cystathionine + Water  (cytosol)
   Genes: 1005452.3.3307_5.peg or 1005452.3.3314_7.peg

6. Methionine Synthase, EC 2.1.1.13
   5-Methyltetrahydrofolate + L-homocysteine -> proton + L-methionine + 5,6,7,8-Tetrahydrofolate  (cytosol)
   Genes: 1005452.3.5038.peg

7. Methionine Adenosyltransferase, EC 2.5.1.6
   ATP + Water + L-methionine -> S-Adenosyl-L-methionine + hydrogenphosphate + Diphosphate  (cytosol)
   Genes: BD27_RS20360 or BD27_RS31570

8. Methyltransferase, EC 2.1.1.-
   5 Methyltetrahydropteroyltri L glutamate + S-Adenosyl-L-homocysteine + proton <-> S-Adenosyl-L-methionine + Tetrahydropteroyltri L glutamate  (cytosol)
   Genes: WP_000153906.1 or BD27_RS25320

9. S-adenosyl-L-methionine:(S)-coclaurine-N-methyltransferase
   S-Adenosyl-L-methionine + (S)-Coclaurine <-> S-Adenosyl-L-homocysteine + proton + (S)-N-Methylcoclaurine  (cytosol)
   Genes: BD27_RS12335 or WP_001286577.1

10. S-adenosylhomocysteine nucleosidase reversible, EC 3.2.2.9
   S-Adenosyl-L-homocysteine + Water <-> Adenine + S-Ribosyl-L-homocysteine  (cytosol)
   Genes: BD27_RS02160 and BD27_RS02160

11. S-ribosylhomocysteine cleavage enzyme, EC 4.4.1.21
   S-Ribosyl-L-homocysteine -> 4,5-dihydroxy-2,3-pentanedione + L-homocysteine  (cytosol)
   Genes: BD27_RS18925 or WP_001130215.1

12. 5 methyltetrahydropteroyltriglutamate homocysteine S methyltransferase, EC 2.1.1.14
   5 Methyltetrahydropteroyltri L glutamate + L-homocysteine -> L-methionine + Tetrahydropteroyltri L glutamate  (cytosol)
   Genes: 1005452.3.4844_18.peg

13. methionine g lyase, EC 4.4.1.11
   Water + L-methionine -> 2-Oxobutanoate + Methanethiol + Ammonium  (cytosol)
   Genes: BD27_RS14755

14. O-succinylhomoserine lyase (elimination), reversible, EC 4.2.99.9
   Water + O-Succinyl-L-homoserine <-> 2-Oxobutanoate + proton + Ammonium + Succinate  (cytosol)
   Genes: BD27_RS25935 or WP_001301705.1

15. L-methionine methanethiol-lyase
   L-methionine <-> 2-Aminobut-2-enoate + Methanethiol  (cytosol)
   Genes: BD27_RS14755

16. L-methionine-S-oxide reductase, reversible, EC 1.8.4.13, 1.8.4.14
   L-Methionine Sulfoxide + Reduced thioredoxin <-> Water + L-methionine + Oxidized thioredoxin  (cytosol)
   Genes: BD27_RS27475

17. cysteine synthase (Thiosulfate), EC 2.5.1.47
   O-Acetyl-L-serine + Reduced thioredoxin + thiosulfate(2-) <-> Acetate + L-cysteine + proton + Sulfite + Oxidized thioredoxin  (cytosol)
   Genes: BD27_RS17635

18. Cysteine Desulfhydrase, EC 4.4.1.1
   L-cysteine + Water -> Hydrogen sulfide + Ammonium + Pyruvate  (cytosol)
   Genes: BD27_RS20715 or WP_001302355.1

19. cysteine synthase, EC 2.5.1.47
   O-Acetyl-L-serine + Hydrogen sulfide -> Acetate + L-cysteine + proton  (cytosol)
   Genes: 1005452.3.3307_5.peg or 1005452.3.3314_7.peg

20. Cysteine Transaminase, EC 2.6.1.1, 2.6.1.3
   2-Oxoglutarate + L-cysteine <-> L-glutamate + 3-mercaptopyruvate  (cytosol)
   Genes: WP_000612040.1

21. 2-keto-4-methylthiobutyrate transamination, EC 2.6.1.5, 2.6.1.57
   2-keto-4-methylthiobutyrate + L-glutamate -> 2-Oxoglutarate + L-methionine  (cytosol)
   Genes: BD27_RS04920

22. 3-Mercaptopyruvate:Cyanide Sulfurtransferase, EC 2.8.1.2
   3-mercaptopyruvate + Sulfite -> Pyruvate + thiosulfate(2-)  (cytosol)
   Genes: WP_000951221.1 or BD27_RS06125

23. 3-sulfolactate bisulfite-lyase
   3-Sulfolactate <-> proton + Pyruvate + Sulfite  (cytosol)
   Genes: WP_001237796.1 or BD27_RS13340

24. 3-Mercaptolactate:NAD+ Oxidoreductase, EC 1.1.1.27
   3-Mercaptolactate + Nicotinamide adenine dinucleotide <-> proton + 3-mercaptopyruvate + Nicotinamide adenine dinucleotide - reduced  (cytosol)
   Genes: BD27_RS23865

25. 3-Mercaptopyruvate Sulfurtransferase, EC 2.8.1.2
   hydrogen cyanide + 3-mercaptopyruvate -> proton + Pyruvate + thiocyanate  (cytosol)
   Genes: BD27_RS06125 or WP_000951221.1

26. O-Acetyl-L-homoserine succinate-lyase (adding cysteine), EC 2.5.1.48
   O-Acetyl-L-homoserine + L-cysteine -> Acetate + L-cystathionine + proton  (cytosol)
   Genes: 1005452.3.4967.peg

27. S-adenosyl-L-methionine:S-adenosyl-L-methionine 3-amino-3-carboxypropyltransferase
   3 S-Adenosyl-L-methionine <-> 3 5-Methylthioadenosine + 4 proton + Nicotianamine  (cytosol)
   Genes: BD27_RS17635

28. RE3009C
   Phosphoadenosine phosphosulfate + Reduced thioredoxin -> 2 proton + adenosine 3,5-bismonophosphate(4-) + Sulfite + Oxidized thioredoxin  (cytosol)
   Genes: (BD27_RS19305 and unknown gene) or (WP_000526515.1 or WP_000534648.1 or WP_000213028.1)

29. Serine acetyltransferase (EC 2.3.1.30)
   Acetyl-CoA + L-serine -> O-Acetyl-L-serine + Coenzyme A  (cytosol)
   Genes: 1005452.3.4575_1.peg or 1005452.3.698_4.peg

30. L-Serine Ammonia-Lyase Ec:4.3.1.17
   L-serine -> Ammonium + Pyruvate  (cytosol)
   Genes: (WP_000622104.1 or WP_000624305.1) or ((BD27_RS21240 or BD27_RS14200 or BD27_RS19500) and (BD27_RS19500 or BD27_RS14200 or BD27_RS21240))

Subsystem: Methionine and cysteine metabolism